GCA_010669225.1 (dienerlab/2026_strain_course): D-arabinose degradation II
Organism: an organism or community that the file does not name
3 reactions and 1 gene.

reaction | equation | compartment | EC | gene rule | PMID
D-arabinose aldose-ketose-isomerase | D-Arabinose <-> D-Ribulose | cytosol | 5.3.1.3 | CP048627_1_1252 | -
L-fucose aldose-ketose-isomerase | L-Fucose <-> L-Fuculose | cytosol | 5.3.1.25 | CP048627_1_1252 | -
D-arabinose aldose-ketose-isomerase | D-Arabinose <-> alpha-D-Ribulose | cytosol | 5.3.1.3 | CP048627_1_1252 | -